A KEGG organism pathway
Organism: Sporosarcina sp. FA9 (Prokaryotes > Bacteria > Bacilli > Sporosarcina)
Genes are placed on KEGG's reference pathway by orthology. The organism may not use every step.
Only part of this genome's gene assignments is listed here.

## Reactions
L-Glutamate => L-Glutamyl-tRNA(Glu). tRNA(Glu) + L-Glutamate + ATP <=> L-Glutamyl-tRNA(Glu) + Diphosphate + AMP (R05578, EC 6.1.1.24). Catalysed by nondiscriminating glutamyl-tRNA synthetase: gltX (ACP8HH_17870).
L-Glutamyl-tRNA(Glu) => (S)-4-Amino-5-oxopentanoate. L-Glutamyl-tRNA(Glu) + NADPH + H+ <=> (S)-4-Amino-5-oxopentanoate + tRNA(Glu) + NADP+ (R04109, EC 1.2.1.70). Catalysed by glutamyl-tRNA reductase: hemA (ACP8HH_11045).
6,7-Dimethyl-8-(D-ribityl)lumazine => Riboflavin. 2 6,7-Dimethyl-8-(D-ribityl)lumazine <=> Riboflavin + 5-Amino-6-(1-D-ribitylamino)uracil (R00066, EC 2.5.1.9). Catalysed by riboflavin synthase: ribE (ACP8HH_03510).
Orotate + 5-Phospho-alpha-D-ribose 1-diphosphate => Orotidine 5'-phosphate. Orotidine 5'-phosphate + Diphosphate <=> Orotate + 5-Phospho-alpha-D-ribose 1-diphosphate (R01870, EC 2.4.2.10). Catalysed by orotate phosphoribosyltransferase: pyrE (ACP8HH_05495).
UMP <=> UDP. ATP + UMP <=> ADP + UDP (R00158, EC 2.7.4.22). Catalysed by uridylate kinase: pyrH (ACP8HH_06810).
D-Ribose 5-phosphate + D-Glyceraldehyde 3-phosphate + L-Glutamine => Pyridoxal phosphate. D-Ribose 5-phosphate + D-Glyceraldehyde 3-phosphate + L-Glutamine <=> Pyridoxal phosphate + L-Glutamate + 3 H2O + Orthophosphate (R10089, EC 4.3.3.6). Catalysed by pyridoxal 5'-phosphate synthase pdxS subunit: pdxS (ACP8HH_00120).
L-Methionine => S-Adenosyl-L-methionine. Orthophosphate + Diphosphate + S-Adenosyl-L-methionine <=> ATP + L-Methionine + H2O (R00177, EC 2.5.1.6). Catalysed by S-adenosylmethionine synthetase: metK (ACP8HH_13325).

Name of this pathway: Biosynthesis of cofactors - Sporosarcina sp. FA9
KEGG pathway spoq01240
Class: Pathway map
